# Propanoate metabolism - Alcanivorax sp. NBRC 101098
KEGG pathway aln00640
Organism: Alcanivorax sp. NBRC 101098 (Prokaryotes > Bacteria > other Gammaproteobacteria > Alcanivorax)
Derived from the reference map by orthology, which does not show that the pathway is active here.
Class: Metabolism > Carbohydrate metabolism

## Methylcitrate cycle (module M00982, complete in this genome)
1) Oxaloacetate + Propanoyl-CoA <=> 2-Methylcitrate. 2-Methylcitrate + CoA <=> Propanoyl-CoA + Oxaloacetate + H2O (R00931, EC 2.3.3.5). Catalysed by 2-methylcitrate synthase: AS19_14800.
2) 2-Methylcitrate => 2-Methyl-trans-aconitate. 2-Methylcitrate <=> 2-Methyl-trans-aconitate + H2O (R11263, EC 4.2.1.117). Catalysed by 2-methylcitrate dehydratase (2-methyl-trans-aconitate forming): AS19_14790.
3) 2-Methyl-trans-aconitate <=> (Z)-But-2-ene-1,2,3-tricarboxylate (R11264, EC 5.3.3.-). Catalysed by 2-methylaconitate isomerase: AS19_14780.
  Alternative to steps 2-3: 2-Methylcitrate => (Z)-But-2-ene-1,2,3-tricarboxylate. 2-Methylcitrate <=> (Z)-But-2-ene-1,2,3-tricarboxylate + H2O (R04424, EC 4.2.1.79). Catalysed by 2-methylcitrate dehydratase: AS19_14770.
4) (Z)-But-2-ene-1,2,3-tricarboxylate <=> (2S,3R)-3-Hydroxybutane-1,2,3-tricarboxylate. (2S,3R)-3-Hydroxybutane-1,2,3-tricarboxylate <=> (Z)-But-2-ene-1,2,3-tricarboxylate + H2O (R04425, EC 4.2.1.99). Catalysed by aconitate hydratase 2 / 2-methylisocitrate dehydratase: AS19_12730; aconitate hydratase A / 2-methylisocitrate dehydratase: AS19_07130.
5) (2S,3R)-3-Hydroxybutane-1,2,3-tricarboxylate <=> Succinate. (2S,3R)-3-Hydroxybutane-1,2,3-tricarboxylate <=> Pyruvate + Succinate (R00409, EC 4.1.3.30). Catalysed by isocitrate/methylisocitrate lyase: AS19_28100; methylisocitrate lyase: AS19_14810.
6) Succinate => Fumarate. Quinone + Succinate <=> Hydroquinone + Fumarate (R02164, EC 1.3.5.1). Catalysed by succinate dehydrogenase flavoprotein subunit: AS19_15490; succinate dehydrogenase iron-sulfur subunit: AS19_15480; succinate dehydrogenase cytochrome b subunit: AS19_15510; succinate dehydrogenase membrane anchor subunit: AS19_15500.
7) Fumarate => (S)-Malate. (S)-Malate <=> Fumarate + H2O (R01082, EC 4.2.1.2). Catalysed by fumarate hydratase, class I: AS19_15920; fumarate hydratase, class II: AS19_28180.
8) (S)-Malate => Oxaloacetate. (S)-Malate + NAD+ <=> Oxaloacetate + NADH + H+ (R00342, EC 1.1.1.37). Catalysed by malate dehydrogenase: AS19_13200.

## Further reactions
  Propenoyl-CoA <=> 3-Hydroxypropionyl-CoA. 3-Hydroxypropionyl-CoA <=> Propenoyl-CoA + H2O (R03045, EC 4.2.1.17). Catalysed by 3-hydroxyacyl-CoA dehydrogenase / enoyl-CoA hydratase / 3-hydroxybutyryl-CoA epimerase: AS19_16180; 3-hydroxyacyl-CoA dehydrogenase / enoyl-CoA hydratase / 3-hydroxybutyryl-CoA epimerase / enoyl-CoA isomerase: AS19_17070.
  3-Oxopropanoate => Acetyl-CoA. 3-Oxopropanoate + CoA + NAD+ <=> Acetyl-CoA + CO2 + NADH + H+ (R00705, EC 1.2.1.18, 1.2.1.27). Catalysed by malonate-semialdehyde dehydrogenase (acetylating) / methylmalonate-semialdehyde dehydrogenase: AS19_00210.
  3-Oxopropanoate => Acetyl-CoA. 3-Oxopropanoate + CoA + NADP+ <=> Acetyl-CoA + CO2 + NADPH + H+ (R00706, EC 1.2.1.18). Catalysed by malonate-semialdehyde dehydrogenase (acetylating) / methylmalonate-semialdehyde dehydrogenase: AS19_00210.
  Propanoyl-CoA <=> Propionyladenylate. Propionyladenylate + CoA <=> AMP + Propanoyl-CoA (R00926, EC 6.2.1.1, 6.2.1.17). Catalysed by acetyl-CoA synthetase: AS19_03450; propionyl-CoA synthetase: AS19_17870.
  Propionyladenylate <=> Propanoate. ATP + Propanoate <=> Diphosphate + Propionyladenylate (R01354, EC 6.2.1.1, 6.2.1.17). Catalysed by acetyl-CoA synthetase: AS19_03450; propionyl-CoA synthetase: AS19_17870.
  Enzyme N6-(dihydrolipoyl)lysine => Enzyme N6-(lipoyl)lysine. Enzyme N6-(dihydrolipoyl)lysine + NAD+ <=> Enzyme N6-(lipoyl)lysine + NADH + H+ (R07618, EC 1.8.1.4). Catalysed by dihydrolipoyl dehydrogenase: AS19_15450.
  Propenoyl-CoA => Propanoyl-CoA. Propanoyl-CoA + NADP+ <=> Propenoyl-CoA + NADPH + H+ (R00919, EC 1.3.1.-). Catalysed by acrylyl-CoA reductase (NADPH): AS19_13030.
  beta-Alanine <=> 3-Oxopropanoate. beta-Alanine + 2-Oxoglutarate <=> 3-Oxopropanoate + L-Glutamate (R00908, EC 2.6.1.19). Catalysed by 4-aminobutyrate aminotransferase: AS19_05230.
  Acetyl-CoA => Malonyl-CoA. ATP + Acetyl-CoA + HCO3- <=> ADP + Orthophosphate + Malonyl-CoA (R00742, EC 6.4.1.2). Catalysed by acetyl-CoA carboxylase, biotin carboxylase subunit: AS19_20740; acetyl-CoA carboxylase carboxyl transferase subunit alpha: AS19_12280; acetyl-CoA carboxylase carboxyl transferase subunit beta: AS19_15080; acetyl-CoA carboxylase biotin carboxyl carrier protein: AS19_20730.
  (S)-Methylmalonate semialdehyde => Propanoyl-CoA. (S)-Methylmalonate semialdehyde + CoA + NAD+ <=> Propanoyl-CoA + CO2 + NADH + H+ (R00935, EC 1.2.1.27). Catalysed by malonate-semialdehyde dehydrogenase (acetylating) / methylmalonate-semialdehyde dehydrogenase: AS19_00210.
  Succinate <=> Succinyl-CoA. ATP + Succinate + CoA <=> ADP + Orthophosphate + Succinyl-CoA (R00405, EC 6.2.1.5). Catalysed by succinyl-CoA synthetase alpha subunit: AS19_15430; succinyl-CoA synthetase beta subunit: AS19_15440.
  Methylglyoxal => Hydroxyacetone. Methylglyoxal + NADPH + H+ <=> Hydroxyacetone + NADP+ (R02528, EC 1.1.1.-). Catalysed by NADP-dependent alcohol dehydrogenase: AS19_24790.

## Modules complete in this genome
  Methylcitrate cycle (M00982)
